Model Exported from COBRA Toolbox (duartetorreserick/Genome-scale_metabolic_reconstruction): L-alanine degradation II (to D-lactate)
Organism: an organism or community that the file does not name
3 reactions and 6 genes.
The model file names no subsystems; reactions are grouped by the subsystem or pathway that their identifiers have in BiGG, VMH, KEGG or MetaCyc, so a group may be only a fragment of its pathway.

1. L-Alanine:2-oxoglutarate aminotransferase, EC 2.6.1.2
   2-oxoglutarate + L-alanine ⇌ pyruvate + L-glutamate  (cytosol)
   Genes: G_PHVUL.010G123200 [PHVUL.010G123200] or G_PHVUL.002G150800 [PHVUL.002G150800] or G_PHVUL.002G059200 [PHVUL.002G059200]

2. L-Glutamate:NAD+ oxidoreductase (deaminating), EC 1.4.1.2
   H2O + NAD+ + L-glutamate → H+ + NADH + ammonium + 2-oxoglutarate  (cytosol)
   Genes: G_PHVUL.004G080200 [PHVUL.004G080200] or G_PHVUL.001G110500 [PHVUL.001G110500] or G_PHVUL.003G225100 [PHVUL.003G225100]

3. (R)-Lactate:NAD+ oxidoreductase, EC 1.1.1.28
   H+ + pyruvate + NADH → NAD+ + (R)-lactate  (cytosol)

Genes: G_PHVUL.010G123200, G_PHVUL.002G150800, G_PHVUL.002G059200, G_PHVUL.004G080200, G_PHVUL.001G110500, G_PHVUL.003G225100